218496.4 (emmamglass/reconstructor): Reactions with no subsystem
Organism: Tropheryma whipplei TW08/27
141 reactions and 56 genes.
Gene identifiers with a prefix, such as ppz:H045_08195, appear to be sequence matches in KEGG and can belong to other species.

- DNA 5'-phosphate + ATP ⇌ PPi + AMP + DNA in the cytosol. (Deoxyribonucleotide)n:5'-phospho-(deoxyribonucleotide)m ligase (AMP-forming) (EC 6.5.1.1), encoded by ppz:H045_08195 or dts:BI380_23280.
- NAD + DNA 5'-phosphate ⇌ AMP + Nicotinamide ribonucleotide + DNA in the cytosol. (Deoxyribonucleotide)n:5'-phospho-(deoxyribonucleotide)m ligase (AMP-forming, NMN-forming) (EC 6.5.1.2), encoded by tws:TW354.
- 2-Hydroxyethyl-ThPP + Pyruvate ⇌ TPP + (2S)-2-hydroxy-2-methyl-3-oxobutanoate in the cytosol. (S)-2-Acetolactate pyruvate-lyase (carboxylating) (EC 2.2.1.6), encoded by tws:TW567 or tws:TW566.
- 2-Oxobutyrate + 2-Hydroxyethyl-ThPP ⇌ 2-Aceto-2-hydroxybutanoate + TPP in the cytosol. (S)-2-Aceto-2-hydroxybutanoate pyruvate-lyase (carboxylating) (EC 2.2.1.6), encoded by tws:TW567 or tws:TW566.
- Pyruvate + 2-Hydroxyethyl-ThPP ⇌ TPP + ALCTT in the cytosol. 2-Acetolactate pyruvate-lyase (carboxylating) (EC 2.2.1.6), encoded by tws:TW567 or tws:TW566.
- Adenylylselenate + ATP ⇌ 3'-Phosphoadenylylselenate + ADP + H+ in the cytosol. ATP:adenylylsulfate 3'-phosphotransferase (EC 2.7.1.25), encoded by xau:Xaut_1400 or mcg:GL4_0888 or nio:NITINOP_1277 or cad:Curi_c25190 or rpd:RPD_1153.
- Vitamin K + NADH + H+ ⇌ Reduced Vitamin K + NAD in the cytosol. NADH:(quinone-acceptor) oxidoreductase (EC 1.6.5.2), encoded by pact:CA264_10595.
- 4 Cytochrome c2+ + O2 + 4 H+ ⇌ 4 Cytochrome c3+ + 2 H2O in the cytosol. Cytochrome C Oxidase (EC 1.7.2.1, 1.9.3.1), encoded by cqf:GBG65_17490 or twh:TWT_243 or twh:TWT_246 or tws:TW526.
- 14 Farnesylfarnesylgeraniol + 37 1-4-Dihydroxy-2-naphthoate ⇌ 47 2dmmq7 + 27 CO2 + 14 PPi + 135 H+ in the cytosol. R05617_c, encoded by twh:TWT_070.
- 2-Dehydro-D-galactonate + NADP ⇌ 2,5-diketo-D-gluconate + NADPH + H+ in the cytosol. 2-dehydro-L-idonate:NADP+ 5-oxidoreductase (EC 1.1.1.274), encoded by tws:TW016.
- H2CO3 + Holo-[carboxylase] + ATP ⇌ Carboxybiotin-carboxyl-carrier protein + ADP + Phosphate + H+ in the cytosol. biotin carboxylase (EC 6.3.4.14), encoded by twh:TWT_020.
- 2 H+ + 2 Reducedferredoxin ⇌ H2 + 2 Oxidizedferredoxin in the cytosol. (FeFe)-hydrogenase (EC 1.12.7.2, 1.12.99.-), encoded by nth:Nther_0884.
- 10 2-Oxoglutarate + 10 L-Glutamine + 20 H+ + 7 Reducedferredoxin ⇌ 20 L-Glutamate + 7 Oxidizedferredoxin in the cytosol. L Glutamate Ferredoxin Oxidoreductase Transaminating, no gene assigned.
- 0.4928 L-Glutamate + 0.7723 Glycine + 0.5051 L-Alanine + 0.6114 L-Lysine + 0.2801 L-Aspartate + 0.3653 L-Arginine + 0.4928 L-Glutamine + 0.4091 L-Serine + 0.2145 L-Methionine + 0.1028 L-Tryptophan + 0.3329 L-Phenylalanine + 0.2097 L-Tyrosine + 0.1073 L-Cysteine + 0.6555 L-Leucine + 0.1546 L-Histidine + 0.3041 L-Proline + 0.2801 L-Asparagine + 0.5807 L-Valine + 0.3526 L-Threonine + 0.5107 L-Isoleucine ⇌ Protein in the cytosol. Protein synthesis (B. subtilis), no gene assigned.
- Protein ⇌ L-Glutamyl-tRNA-Glu in the cytosol. rxn05787, no gene assigned.
- 33 ATP + 26 L-Glutamate + 12 tRNA-Glu ⇌ 22 PPi + 43 AMP + 39 H+ + 6 L-Glutamyl-tRNA-Glu in the cytosol. L Glutamate Trna Glu Ligase Amp Forming, no gene assigned.
- Protein + UDP-GLUCOSE ⇌ UDP + Cpd-8540 in the cytosol. alpha-1,4-glucan-protein synthase (UDP-forming) (EC 2.4.1.112), no gene assigned.
- General-Protein-Substrates + UDP-GLUCOSE ⇌ Cpd-8540 + UDP in the cytosol. alpha-1,4-glucan-protein synthase (UDP-forming) (EC 2.4.1.112), no gene assigned.
- 1.527 L-Glutamate + 0.044 Glycine + 1.153 L-Alanine + 5.7e-05 L-Lysine + 0.414 L-Aspartate + 0.096 L-Arginine + 0.612 L-Serine + 0.123 L-Methionine + 0.004 L-Tryptophan + 0.313 L-Phenylalanine + 0.244 L-Tyrosine + 1.509 L-Leucine + 0.091 L-Histidine + 0.762 L-Proline + 0.249 L-Valine + 0.175 L-Threonine + 0.464 L-Isoleucine + 0.031 L-Cystine ⇌ Protein in the cytosol. Protein Synthesis C, no gene assigned.
- 0.5 L-Alanine + 0.25 L-Arginine + 0.5 L-Asparagine + 0.5 L-Aspartate + 0.05 L-Cysteine + 0.25 L-Glutamine + 0.5 L-Glutamate + 0.5 Glycine + 0.05 L-Histidine + 0.5 L-Isoleucine + 0.5 L-Leucine + 0.5 L-Lysine + 0.25 L-Methionine + 0.5 L-Phenylalanine + 0.25 L-Proline + 0.5 L-Serine + 0.5 L-Threonine + 0.05 L-Tryptophan + 0.25 L-Tyrosine + 0.5 L-Valine + H2O + 20 ATP → Protein biosynthesis + 20 ADP + 20 Phosphate in the cytosol. Protein biosynthesis, no gene assigned.
- 0.4 Protein biosynthesis + 0.15 RNA transcription + 0.05 DNA replication + 0.05 Lipid + 0.2 Cell Wall polymer + 0.2 Cofactor Pool + 20 H2O + 20 ATP → Biomass + 20 ADP + 20 Phosphate in the cytosol. Biomass Reaction, no gene assigned.
- 40 H2O + 40 ATP + N2 + 12 Reduced-ferredoxins ⇌ 40 ADP + 40 Phosphate + 2 NH3 + 26 H+ + 3 H2 + 12 Oxidized-ferredoxins in the cytosol. rxn41598_c (EC 1.18.6.2), no gene assigned.
- Protein serine + Dolichyl phosphate D-mannose ⇌ O-D-Mannosylprotein + H+ + Dolichyl phosphate in the cytosol. Dolichyl-phosphate-D-mannose:protein O-D-mannosyltransferase (EC 2.4.1.109), encoded by twh:TWT_121.
- Aldoxime ⇌ R-CN + H2O in the cytosol. Acetaldehyde oxime hydro-lyase (EC 4.99.1.5), encoded by noh:G5V57_16060.
- 2 GTP ⇌ cdiGMP + 2 PPi + 2 H+ in the cytosol. Pled (EC 2.7.7.65), encoded by nap:C3L23_05350 or mbu:Mbur_1899.
- 6-O-phosphonato-alpha-D-glucopyranose + NADP ⇌ NADPH + H+ + 6-phospho-D-glucono-1-5-lactone in the cytosol. Glucose 6-Phosphate Dehydrogenase (G6P-A) (EC 1.1.1.49), encoded by twh:TWT_343.
- D-Glucuronyl-N-acetyl-1,3-beta-D-galactosaminylproteoglycan + UDP-N-acetyl-D-galactosamine ⇌ N-Acetyl-beta-D-galactosaminyl-1,4-beta-D-glucuronyl-N-acetyl-1,3- beta-D-galactosaminylproteoglycan + UDP in the cytosol. Udp-N-Acetyl-D-Galactosamine:D-Glucuronyl-N-Acetyl-1,3-Beta-D-Galactosaminylproteoglycan Beta-1,4-N-Acetylgalactosaminyltransferase (EC 2.4.1.175), encoded by ag:BAC00523.
- N-Acetyl-beta-D-galactosaminyl-(1->4)-beta-D- glucuronosylproteoglycan + UDPglucuronate ⇌ beta-D-Glucuronosyl-(1->3)-N-acetyl-beta-D-galactosaminyl-(1->4)- beta-D-glucuronosylproteoglycan + UDP in the cytosol. Alpha-D-Glucuronate:N-Acetyl-Beta-D-Galactosaminyl-(1->4)-Beta-D-Glucuronosyl-Proteoglycan 3-Beta-Glucuronosyltransferase (EC 2.4.1.226), encoded by ag:BAC00523.
- Base Q + tRNA guanine ⇌ tRNA queuine + Guanine in the cytosol. tRNA-guanine:queuine tRNA-ribosyltransferase (EC 2.4.2.29), encoded by twh:TWT_152 or tws:TW620.
- Selenomethionine + H2O + ATP ⇌ Se-Adenosylselenomethionine + Phosphate + PPi + H+ in the cytosol. Atp:L-Selenomethione S-Adenosyltransferase (EC 2.5.1.6), encoded by tws:TW409.
- N-Acetylmuramoyl-Ala + H2O ⇌ N-Acetyl-D-muramoate + L-Alanine in the cytosol. N-Acetylmuramoyl-Ala amidohydrolase (EC 3.5.1.28), encoded by cth:Cthe_0605 or micg:GJV80_20440.
- Pyridoxine phosphate + Selenocysteine ⇌ Pyridoxal phosphate + L-Alanine + H+ + Selenide in the cytosol. Selenocysteine reductase, no gene assigned.
- Adenosine 3-5-bisphosphate + H2O → Phosphate + AMP in the cytosol. 3'(2'),5'-BISPHOSPHATE-NUCLEOTIDASE-RXN (EC 3.1.3.7), encoded by dal:Dalk_2742.
- tRNA uridine + C15812 + ATP ⇌ C15811 + tRNA containing s2U + PPi + AMP in the cytosol. [enzyme]-S-sulfanylcysteine:tRNA-uridine sulfurtransferase(ATP-hydrolysing) (EC 2.8.1.4), encoded by tws:TW353.
- tRNA containing s2U + Glycine + 5-Formyltetrahydrofolate + AH2 ⇌ tRNA containing cnm5s2U + H2O + Tetrahydrofolate + A in the cytosol. tRNA uridine 5-carboxymethylaminomethyl modification, encoded by cbut:ATN24_01405 or awa:AA650_10560.
- A + 2 H2O + 2 NO ⇌ 2 Nitrite + AH2 in the cytosol. Nitric-oxide:(acceptor) oxidoreductase (EC 1.7.2.1), no gene assigned.
- H+ + Nitrite + 3 Ubiquinol-8 → 2 H2O + NH3 + 3 Ubiquinone-8 in the cytosol. nitrite Reductase (Ubiquinole-8, periplasm), no gene assigned.
- 3 Nitrite ⇌ H2O + H+ + Nitrate + 2 NO in the cytosol. Nitrite:Nitrite Oxidoreductase (EC 1.7.6.1), no gene assigned.
- 2 NO + NADH-P-OR-NOP + 2 O2 ⇌ 2 Nitrate + NAD(P)+ + H+ in the cytosol. Nitric Oxide,Nad(P)H:Oxygen Oxidoreductase (EC 1.14.12.17), no gene assigned.
- NAD + Dihydrolipoamide ⇌ NADH + H+ + Lipoamide in the cytosol. Dihydrolipoamide Dehydrogenase (EC 1.8.1.4), encoded by woo:wOo_09510 or tws:TW260 or cthm:CFE_2278.
- Lipoamide + Pyruvate + H+ → S-Acetyldihydrolipoamide + CO2 in the cytosol. PYRUVATEDECARB-RXN (EC 1.2.4.1), encoded by twh:TWT_790 or tws:TW515 or twh:TWT_789.
- H+ + 3-Methyl-2-oxobutanoate + Lipoamide → S-(2-Methylpropionyl)-dihydrolipoamide + CO2 in the cytosol. 3-Methyl-2-Oxobutanoate:Lipoamide Oxidoreductase(Decarboxylating And Acceptor-2-Methylpropanoylating) (EC 1.2.4.4), encoded by app:CAP2UW1_1243.
- 2-Oxo-3-methylvalerate + H+ + Lipoamide ⇌ S-(2-Methylbutanoyl)-dihydrolipoamide + CO2 in the cytosol. 2-oxoisovalerate dehydrogenase, putative / 3-methyl-2-oxobutanoate dehydrogenase, putative / branched-chain alpha-keto acid dehydrogenase E1 alpha subunit, putative (EC 1.2.4.4), encoded by app:CAP2UW1_1243.
- 4MOP + Lipoamide ⇌ S-(3-Methylbutanoyl)-dihydrolipoamide-E + CO2 in the cytosol. 4-Methyl-2-Oxopentanoate:[Dihydrolipoyllysine-Residue (2-Methylpropanoyl)Transferase] Lipoyllysine 2-Oxidoreductase (Decarboxylating, Acceptor-2-Methylpropanoylating) (EC 1.2.4.4), encoded by app:CAP2UW1_1243.
- 5beta-Cholestane-3alpha,7alpha,26-triol + NAD ⇌ 3alpha,7alpha-Dihydroxy-5beta-cholestan-26-al + NADH + H+ in the cytosol. rxn03282 (EC 1.1.1.1), encoded by std:SPPN_10495.
- PPi + 4--cytidine5-diphospho-2-C-methyl-D-erythritol → ADP + CTP + 2-C-methyl-D-erythritol4-phosphate in the cytosol. CTP: 2-C-Methyl-D-erythritol 4-phosphate cytidylyltransferase (EC 2.7.7.60), encoded by twh:TWT_348.
- tRNA precursor + ATP + 2 CTP ⇌ tRNA with a 3' CCA end + 3 PPi in the cytosol. CTP,CTP,ATP:tRNA cytidylyl,cytidylyl,adenylyltransferase (EC 2.7.7.72), encoded by fps:FP1644.
- tRNA with a 3' CC + ATP ⇌ PPi + H+ + tRNA with a 3' CCA end in the cytosol. ATP:tRNA adenylyltransferase (EC 2.7.7.72), encoded by fps:FP1644.
- CTP + tRNA precursor ⇌ tRNA with a 3' cytidine + PPi in the cytosol. CTP:tRNA cytidylyltransferase (EC 2.7.7.72), encoded by fps:FP1644.
- CTP + tRNA with a 3' cytidine ⇌ tRNA with a 3' CC + PPi + H+ in the cytosol. CTP:tRNA cytidylyltransferase (EC 2.7.7.72), encoded by fps:FP1644.
- 2 Hydrogen oxide + CTP ⇌ H2O in the cytosol. rxn43986_c, no gene assigned.
- 0.5 CTP + 0.5 UTP + 2 ATP + 0.5 GTP + H2O → RNA transcription + 2 ADP + 2 Phosphate + PPi in the cytosol. RNA transcription, no gene assigned.
- CTP + 1,2-ditetradecanoyl-sn-glycerol 3-phosphate ⇌ PPi + H+ + CDP-1,2-ditetradecanoylglycerol in the cytosol. CDP-diacylglycerol synthetase (n-C14:0) (EC 2.7.7.41), no gene assigned.
- CDP-1,2-ditetradecanoylglycerol + Glycerol-3-phosphate ⇌ CMP + Phosphatidylglycerophosphate ditetradecanoyl in the cytosol. Phosphatidylglycerol synthase (n-C14:0) (EC 2.7.8.5), no gene assigned.
- 0.005 Phosphatidylglycerophosphate ditetradecanoyl + 0.005 Phosphatidylglycerophosphate dihexadecanoyl + 0.005 Phosphatidylglycerol dioctadecanoyl + 0.005 Diglucosyl-1,2 dipalmitoylglycerol + 0.005 Diglucosyl-1,2 dimyristoylglycerol + 0.005 Monoglucosyl-1,2 dipalmitoylglycerol + 0.005 Monoglucosyl-1,2 dimyristoylglycerol → Lipid in the cytosol. Lipid composition, no gene assigned.
- Monocarboxylic acid amide + H2O ⇌ Carboxylic acid + NH3 in the cytosol. Monocarboxylic acid amide amidohydrolase (EC 3.5.1.4), encoded by lagg:B0E33_10030 or vei:Veis_0353.
- tRNA(Sec) + ATP + L-Serine ⇌ L-Seryl-tRNA(Sec) + 2 ADP + PPi + AMP in the cytosol. L-serine:tRNASec ligase (AMP-forming) (EC 6.1.1.11), encoded by tws:TW740.
- N-Acetyl-beta-D-glucosamine + ATP ⇌ 2-acetamido-2-deoxy-1-O-phosphonato-alpha-D-glucopyranose + ADP + H+ in the cytosol. ATP:N-acetyl-D-glucosamine 1-phosphotransferase (EC 2.7.1.162), encoded by cgrn:4412665_01849.
- [tRNA(Ile2)]-cytidine34 + ATP + L-Lysine ⇌ [tRNA(Ile2)]-lysidine34 + H2O + PPi + AMP in the cytosol. L-lysine:[tRNA(Ile2)]-cytidine34 ligase (AMP-forming) (EC 6.3.4.19), encoded by tws:TW171.
- Purine + Ribose 1-phosphate → Nebularine + Phosphate in the cytosol. Purine-Nucleoside:Phosphate Ribosyltransferase (EC 2.4.2.1), encoded by twh:TWT_018.
- 2 H2O + 2 ATP + 2 L-Glutamine + Hydrogenobyrinate ⇌ Hydrogenobyrinate diamide + 2 Phosphate in the cytosol. rxn03539 (EC 6.3.5.9), no gene assigned.
- phosphoribulosylformimino-AICAR-phosphate + NH3 → D-erythro-imidazol-glycerol-phosphate + H2O + H+ + AICAR in the cytosol. rxn47493_c, no gene assigned.
- H2O ⇌ 1,2-diacyl-sn-glycerol 3-phosphate in the cytosol. glycoprotein-phosphatidylinositol phosphatidohydrolase (EC 3.1.4.50), no gene assigned.
- Acyl-[acyl-carrier protein] + 1-Acyl-sn-glycerol 3-phosphate ⇌ 1,2-diacyl-sn-glycerol 3-phosphate + ACP in the cytosol. acyl-ACP:1-acyl-sn-glycerol-3-phosphate 2-O-acyltransferase (EC 2.3.1.51), encoded by twh:TWT_507 or twh:TWT_214.
- ocdca + ATP + ACP ⇌ PPi + AMP in the cytosol. rxn45209_c, no gene assigned.
- SALC + ATP + ACP ⇌ PPi + AMP in the cytosol. rxn42534_c, no gene assigned.
- L-alanine-D-glutamate-meso-2,6-diaminoheptanedioate + ATP + UDP-MurNAc ⇌ ADP + Phosphate + H+ + UDP-N-acetylmuramoyl-L-alanyl-D-gamma-glutamyl-meso-2-6-diaminopimelate in the cytosol. UDP-N-acetylmuramate:L-alanyl-gamma-D-glutamyl-meso-diaminopimelate ligase, no gene assigned.
- H+ + H2S → MTTL + CoM in the cytosol. rxn41672_c, no gene assigned.
- 0.04 Phosphatidylglycerol ⇌ Glycerol + 0.02 Cardiolipin in the cytosol. cardiolipin synthase reversible, no gene assigned.
- 2 Phosphatidylglycerol dioctadecanoyl ⇌ cardiolipin tetraoctadecanoyl + Glycerol in the cytosol. cardiolipin synthase (periplasmic, n-C18:0), no gene assigned.
- cardiolipin tetraoctadecanoyl + H2O ⇌ 1,2-dioctadecanoyl-sn-glycerol 3-phosphate + Phosphatidylglycerol dioctadecanoyl in the cytosol. cardiolipin hydrolase (periplasm, n-C18:0), no gene assigned.
- strcoa + 1-octadecanoyl-sn-glycerol 3-phosphate + H+ ⇌ 1,2-dioctadecanoyl-sn-glycerol 3-phosphate + CoA in the cytosol. stearoyl-1-acylglycerol-3-phosphate O-acyltransferase (EC 2.3.1.51), no gene assigned.
- H2O + Phosphatidylglycerol dioctadecanoyl ⇌ 1-Acyl-sn-glycero-3-phosphoglycerol octadecanoyl + H+ + ocdca in the cytosol. Phospholipase A2 (phosphatidylglycerol, n-C18:0) (periplasm) (EC 3.1.1.4), no gene assigned.
- H2O + 0.01 episterol ester, yeast-specific ⇌ 0.01 Episterol + 0.655 hexadecenoate + H+ + 0.02 Palmitate + 0.03 ocdca + 0.015 Myristic acid + 0.01 hexacosanoate + 0.27 octadecenoate in the cytosol. episterol ester hydrolase, yeast-specific, no gene assigned.
- Palmitate + 7 Ubiquinone-8 + 7 H2O + ATP + 7 NAD + 8 CoA ⇌ 7 Ubiquinol-8 + 7 NADH + PPi + AMP + 8 Acetyl-CoA + 8 H+ in the cytosol. Fatty acid oxidation (hexadecanoate:ubiquinone), no gene assigned.
- 7 H2O + 7 NAD + 6 O2 + 7 CoA + Hexadecenoyl-CoA ⇌ 6 H2O2 + 7 NADH + 8 Acetyl-CoA + 8 H+ in the cytosol. Fatty acid oxidation (double bond on odd num. carbon), peroxisomal, no gene assigned.
- 8 NADH + PPi + AMP + 9 Acetyl-CoA + 9 H+ + 8 FADH2 → 8 H2O + ATP + 8 NAD + 9 CoA + 8 FAD + ocdca in the cytosol. Fatty acid oxidation (octadecanoate), no gene assigned.
- 8 H2O + ATP + 8 NAD + 9 CoA + ocdca + 8 Ubiquinone-8 ⇌ 8 NADH + PPi + AMP + 9 Acetyl-CoA + 9 H+ + 8 Ubiquinol-8 in the cytosol. Fatty acid oxidation (octadecanoate:ubiquinone), no gene assigned.
- Octadecynoyl-CoA + 8 H2O + 8 NAD + 6 O2 + 8 CoA ⇌ 8 NADH + 9 Acetyl-CoA + 6 H2O2 + 9 H+ in the cytosol. Fatty acid oxidation (double bonds on odd num. carbon), peroxisomal, no gene assigned.
- 3 H2O + 3 NAD + 3 O2 + 3 CoA + Octanoyl-CoA ⇌ 3 NADH + 4 Acetyl-CoA + 3 H2O2 + 3 H+ in the cytosol. fatty acid oxidation (octanoyl-CoA), peroxisomal, no gene assigned.
- 15 NADPH + Acetyl-CoA + 22 H+ + 8 Malonyl-CoA ⇌ octadecenoate + 7 H2O + 15 NADP + 9 CoA + 8 CO2 in the cytosol. b-ketoacyl synthetase (n-C18:1), no gene assigned.
- 6 NADH + PPi + AMP + 7 Acetyl-CoA + 7 H+ + 6 FADH2 → 6 H2O + ATP + 6 NAD + 7 CoA + 6 FAD + Myristic acid in the cytosol. Fatty acid oxidation (tetradecanoate), no gene assigned.
- 1-tetradecanoyl-sn-glycerol 3-phosphate + H2O ⇌ Myristic acid + H+ + Glycerol-3-phosphate in the cytosol. Lysophospholipase L1 (2-acylglycerophosphotidate, n-C14:0) (periplasm) (EC 3.1.1.5), no gene assigned.
- CDP-1,2-dihexadecanoylglycerol + Glycerol-3-phosphate ⇌ CMP + Phosphatidylglycerophosphate dihexadecanoyl in the cytosol. Phosphatidylglycerol synthase (n-C16:0) (EC 2.7.8.5), no gene assigned.
- 0.02 Decanoyl-CoA + 0.24 Octadecenoyl-CoA + Glycerol-3-phosphate + 0.27 Palmitoyl-CoA + 0.05 strcoa + 0.06 Lauroyl-CoA + 0.1 Myristoyl-CoA + 0.17 Hexadecenoyl-CoA + 0.09 Octadecynoyl-CoA ⇌ CoA + 0.01 1-Acyl-sn-glycerol 3-phosphate in the cytosol. glycerol 3-phosphate acyltransferase (glycerol 3-phosphate), yeast-specific, no gene assigned.
- 2-tetradecanoyl-sn-glycerol 3-phosphate + H2O ⇌ 2 H+ + Glycerol-3-phosphate + Myristic acid in the cytosol. Lysophospholipase L2 (2-acylglycerophosphotidate, n-C14:0) (EC 3.1.1.5), no gene assigned.
- H2O + 1,2-ditetradecanoyl-sn-glycerol 3-phosphate ⇌ H+ + Myristic acid + 2-tetradecanoyl-sn-glycerol 3-phosphate in the cytosol. Phospholipase A1 (phosphatidate, n-C14:0) (periplasm) (EC 3.1.1.32), no gene assigned.
- 0.005 Cl- + 0.005 BIOT + 0.005 PAN + 0.005 Pyridoxol + 0.005 Folate + 0.005 Nicotinamide + 0.005 ABEE + 0.005 Riboflavin + 0.005 Thiamin + 0.005 Co2+ + 0.005 Mn2+ + 0.005 Mg + 0.005 Na+ + 0.005 Ca2+ + 0.005 Fe2+ + 0.005 K+ + 0.005 Acetyl-CoA + 0.0005 CoA + 0.0005 FAD + 0.005 NAD + 0.005 NADH + 0.005 NADP + 0.005 NADPH + 0.005 ATP + 0.005 ADP + 0.5 Phosphate + 0.005 PPi + 0.005 GTP + 0.005 GDP → Cofactor Pool in the cytosol. Cofactor Pool, no gene assigned.
- 8 H2O + 8 NAD + 7 O2 + 8 CoA + Octadecenoyl-CoA ⇌ 8 NADH + 9 Acetyl-CoA + 7 H2O2 + 9 H+ in the cytosol. Fatty acid oxidation (double bond on odd num. carbon), peroxisomal, no gene assigned.
- 13 NADPH + Acetyl-CoA + 19 H+ + 7 Malonyl-CoA ⇌ 6 H2O + 13 NADP + 8 CoA + 7 CO2 + hexadecenoate in the cytosol. b-ketoacyl synthetase (n-C16:1), no gene assigned.
- 1-Acyl-sn-glycero-3-phosphoglycerol octadecanoyl + H2O ⇌ H+ + ocdca + Glycerophosphoglycerol in the cytosol. Lysophospholipase L1 (2-acylglycerophosphoglycerol, n-C18:0) (periplasm) (EC 3.1.1.5), no gene assigned.
- Octanoyl-CoA + ATP + 2 NADP + 3 O2 + 2 L-Lysine + L-Serine + SALC + (R)-3-Hydroxybutanoate ⇌ carboxymycobactin-T--R8-carbon--final-carbon-is-carboxyl-group + 5 H2O + 2 NADPH + ADP + Phosphate + CoA + CO2 + 4 H+ in the cytosol. carboxymycobactin-synthesis, no gene assigned.
- iron-III--chelated-carboxymycobactin-T--R8-carbon--final-carbon-is-carboxyl-group ⇌ carboxymycobactin-T--R8-carbon--final-carbon-is-carboxyl-group + fe3 in the cytosol. carboxymycobactin-Fe3-unloading, no gene assigned.
- 2 fe3 + FADH2 → FAD + 2 H+ + 2 Fe2+ in the cytosol. Fe(III) reduction, no gene assigned.
- L-Serine + 0.01 CDP-diacylglycerol ⇌ 0.01 ps_BS + CMP + H+ in the cytosol. Phosphatidylserine Synthase, Yeast-Specific, no gene assigned.
- UTP + N-Acetyl-D-glucosamine1-phosphate ⇌ UDP-N-acetyl-D-mannosamine + PPi in the cytosol. Utp-Monosaccharide-1-Phosphate Uridylyltransferase (EC 2.7.7.64), no gene assigned.
- Palmitoyl-CoA + NADPH + O2 + 2 H+ ⇌ Hexadecenoyl-CoA + 2 H2O + NADP in the cytosol. Palmitoyl-CoA desaturase (n-C16:0CoA -> n-C16:1CoA), no gene assigned.
- Cycloartenol ⇌ Zymosterol in the cytosol. rxn06477, no gene assigned.
- 2 CO2 + Zymosterol → 6 NADPH + 6 O2 + 6 H+ in the cytosol. rxn03190 (EC 1.1.1.170, 1.1.1.270, 1.14.13.72), no gene assigned.
- Dethiobiotin + H2O + ATP + 2 NAD + H2S → 2 NADH + PPi + AMP + 3 H+ + BIOT in the cytosol. Biotin synthase, no gene assigned.
- 4-methylthio 2-oxobutyrate + L-Tryptophan → L-Methionine + p-hydroxyphenylpyruvate in the cytosol. Aminotransferase, no gene assigned.
- 2 S + S-Adenosyl-L-methionine + Octanoyl-ACP ⇌ 5'-Deoxyadenosine + L-Methionine + H+ + Lipoyl-ACP in the cytosol. Octanoyl [Acp] Sulfur Sulfurtransferase, encoded by tws:TW301.
- S-Adenosyl-L-methionine + 2 S + Protein N6-(octanoyl)lysine ⇌ L-Methionine + H+ + 5'-Deoxyadenosine + Protein N6-(lipoyl)lysine in the cytosol. Protein N6 Octanoyl Lysine Sulfur Sulfurtransferase, encoded by tws:TW301.
- CoA → Acetyl-CoA + Choline in the cytosol. rxn42256_c (EC 2.3.1.6), no gene assigned.
- 2 Choline + O2 → 2 Betaine aldehyde + 2 H2O in the cytosol. Choline:oxygen 1-oxidoreductase (EC 1.1.3.17), no gene assigned.
- episterol ester, yeast-specific ⇌ imidazole acetol-phosphate + H2O in the cytosol. Imidazoleglycerol-phosphate dehydratase, no gene assigned.
- Dihydromonacolin L → 11 NADPH + S-Adenosyl-L-methionine + Acetyl-CoA + 10 H+ + 8 Malonyl-CoA in the cytosol. acyl-CoA:malonyl-CoA C-acyltransferase (decarboxylating, oxoacyl- (EC 2.3.1.161), no gene assigned.
- rRNA + S-Adenosyl-L-methionine ⇌ rRNA containing N2-methylguanine + S-Adenosyl-homocysteine in the cytosol. S-adenosyl-L-methionine:rRNA (guanine-N2-)-methyltransferase (EC 2.1.1.171, 2.1.1.172, 2.1.1.173), encoded by lxy:O159_26620 or tws:TW656.
- S-Adenosyl-L-methionine + tRNA guanine ⇌ tRNA containing N1-methylguanine + S-Adenosyl-homocysteine + H+ in the cytosol. S-Adenosyl-L-methionine:tRNA (guanine-N1-)-methyltransferase, encoded by tws:TW307.
- 3 S-Adenosyl-L-methionine + Glycine ⇌ 3 S-Adenosyl-homocysteine + 3 H+ + BET in the cytosol. Glycine/Sarcosine/Dimethylglycine N-Methyltransferase (EC 2.1.1.162), no gene assigned.
- 2 S-Adenosyl-L-methionine + L-Cysteine + Dethiobiotin → L-Alanine + 2 L-Methionine + BIOT + 2 Deoxyadenosine in the cytosol. biotin-synthase--ala-L-producing, no gene assigned.
- UTP + Deoxyadenosine ⇌ UDP + H+ + dAMP in the cytosol. rxn47121_c, no gene assigned.
- Lauroyl-CoA + 2 NADPH + 3 H+ + Malonyl-CoA → H2O + 2 NADP + CoA + CO2 + Myristoyl-CoA in the cytosol. fatty-acyl-CoA synthase (n-C14:0CoA), no gene assigned.
- Myristoyl-CoA + H+ + 1-tetradecanoyl-sn-glycerol 3-phosphate ⇌ 1,2-ditetradecanoyl-sn-glycerol 3-phosphate + CoA in the cytosol. myristoyl-1-acylglycerol-3-phosphate O-acyltransferase (EC 2.3.1.51), no gene assigned.
- 1,2-Diacyl-sn-glycerol ditetradecanoyl + ATP ⇌ ADP + 1,2-ditetradecanoyl-sn-glycerol 3-phosphate in the cytosol. diacylglycerol kinase (n-C14:0) (EC 2.7.1.107), no gene assigned.
- 2 NADPH + 3 H+ + Malonyl-CoA + Decanoyl-CoA → H2O + 2 NADP + CoA + CO2 + Lauroyl-CoA in the cytosol. fatty-acyl-CoA synthase (n-C12:0CoA), no gene assigned.
- Dextrin + 5 H2O ⇌ 6 D-Glucose in the cytosol. Maltodextrin glucosidase (dextrin), no gene assigned.
- L-Inositol + CDP-1,2-dihexadecanoylglycerol ⇌ CMP + H+ + 1-Phosphatidyl-myo-inositol in the cytosol. CDP diacylglycerol inositon 3-phosphatidyltransferase, no gene assigned.
- H2O + 1-Phosphatidyl-myo-inositol ⇌ Inositol 1-phosphate + H+ + 1,2-Diacyl-sn-glycerol dihexadecanoyl in the cytosol. phospholipase C, no gene assigned.
- 1,2-Diacyl-sn-glycerol dihexadecanoyl + UDP-glucose ⇌ UDP + Monoglucosyl-1,2 dipalmitoylglycerol in the cytosol. palmitoyl-UDP-glucosyltransferase (monoglucosyl), no gene assigned.
- UDP-glucose + Monoglucosyl-1,2 dipalmitoylglycerol ⇌ UDP + Diglucosyl-1,2 dipalmitoylglycerol in the cytosol. palmitoyl-UDP-glucosyltransferase (diglucosyl), no gene assigned.
- NADH + L-Serine + H+ + Tetrahydropteroyltri-L-glutamate ⇌ H2O + NAD + Glycine + 5-Methyltetrahydropteroyltri-L-glutamate in the cytosol. 5-methyltetrahydropteroyltri-l-glutamate synthesis, no gene assigned.
- General-Protein-Substrates ⇌ Peptides + L-Arginine in the cytosol. RXN0-3261 (EC 3.4.11.-), no gene assigned.
- 3 O2 + 3 2-Oxoglutarate + L-Arginine + 3 H+ → 3 H2O + 7 CO2 + Succinate + 1-Pyrroline-5-carboxylate + 2 Ethylene + Carbamidine in the cytosol. ethylene forming enzyme, no gene assigned.
- H2O + General-Protein-Substrates ⇌ 2 Peptides in the cytosol. Flavastacin (EC 3.4.24.-, 3.4.24.76), no gene assigned.
- 2 GlcNAc-(1->4)-MurNAc-pentapeptide-diphosphoundecaprenol ⇌ Bactoprenyl diphosphate + [N-acetylglucosamine-N-acetylmuramoyl-L-alanyl-D-glutamyl-L-lysyl-D-alanyl-D-alanine]2 diphospho-undecaprenyl in the cytosol. Peptidoglycan Glycosyltransferase (EC 2.4.1.129), no gene assigned.
- 2 [N-acetylglucosamine-N-acetylmuramoyl-L-alanyl-D-glutamyl-L-lysyl-D-alanyl-D-alanine]2 diphospho-undecaprenyl ⇌ a peptidoglycan with D,D cross-links (meso-diaminopimelate containing) + D-Alanine in the cytosol. Peptidoglycan Transpeptidase (Gram-Negative Bacteria), no gene assigned.
- [N-acetylglucosamine-N-acetylmuramoyl-L-alanyl-D-glutamyl-L-lysyl-D-alanyl-D-alanine]2 diphospho-undecaprenyl + 2 H2O → a peptidoglycan with D,D cross-links (meso-diaminopimelate containing) + 2 D-Alanine + Bactoprenyl diphosphate in the cytosol. peptidoglycan transpeptidase (Gtam-negative bacteria) (EC 3.4.16.4), no gene assigned.
- 4-O-[(2R)-glycerophospho]2-N-acetyl-beta-D-mannosaminyl-(1->4)-N-acetyl-alpha-D-glucosaminyl-diphospho-ditrans,octacis-undecaprenol + CDP-ribitol ⇌ (Rib-ol-P)n-(Rib-ol)-P-Gro-P-Gro-P-ManNAc-GlcNAc-PP-undecaprenol + CMP + H+ in the cytosol. rxn40523_c (EC 2.7.8.14), no gene assigned.
- NH3 + ribose-5-phosphate + Glyceraldehyde3-phosphate → 4 H2O + Phosphate + Pyridoxal phosphate + H+ in the cytosol. Pyridoxal 5'-Phosphate Synthase (Glutamine Hydrolyzing) (EC 4.3.3.6), no gene assigned.
- dATP + 0.5 dCTP + TTP + 0.5 dGTP + 4 ATP + H2O → DNA replication + 4 ADP + 4 Phosphate + PPi in the cytosol. DNA replication, no gene assigned.
- Undecaprenyl-diphospho-N-acetylmuramoyl-(N-acetylglucosamine)-L-alanyl-gamma-D-glutamyl-L-lysyl-D-alanyl-D-alanine + Undecaprenyl-diphospho-N-acetylmuramoyl--N-acetylglucosamine-L-ala-D-glu-meso-2-6-diaminopimeloyl-D-ala-D-ala + 4 ATP + H2O → generic peptidoglycan (mass) + Bactoprenyl diphosphate + 0.5 D-Alanine + 4 ADP + 4 Phosphate in the cytosol. Peptidoglycan synthesis, no gene assigned.
- 0.05 Teichoic acid + 1.5 generic peptidoglycan (mass) → Cell Wall polymer in the cytosol. Gram positive cell wall biosynthesis, no gene assigned.
- H2O + 30 UDP-glucose + 30 UDP-N-acetyl-D-galactosamine ⇌ tcam + 30 UDP + 30 H+ + 30 UMP in the cytosol. TECA4S, no gene assigned.
- 30 H2O + 30 UDP-glucose + 30 UDP-N-acetyl-D-galactosamine ⇌ tcam + 30 UDP + 60 H+ + 30 UMP in the cytosol. Minor Teichoic Acid Synthesis (N=30), no gene assigned.
- H2O + L-alanine-D-glutamate-meso-2,6-diaminoheptanedioate ⇌ meso-2,6-Diaminopimelate + L-alanine-D-glutamate in the cytosol. L-alanyl-gamma-D-glutamyl-meso-diaminopimelate hydrolase, no gene assigned.
- NAD ⇌ Nicotinamide + N1-(beta-D-ribosyl)adenosine 5'(P1),5''(P2)-cyclic diphosphate in the cytosol. rxn47591_c, no gene assigned.
- N1-(beta-D-ribosyl)adenosine 5'(P1),5''(P2)-cyclic diphosphate + H2O ⇌ Phosphoribosyl-AMP + 3 H+ in the cytosol. rxn47816_c, no gene assigned.
- N-Acetyl-beta-D-mannosaminyl-1,4-N-acetyl-D- glucosaminyldiphosphoundecaprenol + CDPglycerol → CMP + Teichoic acid in the cytosol. Teichoic acid biosynthesis, no gene assigned.
- UDP-glucose + 1,2-Diacyl-sn-glycerol ditetradecanoyl ⇌ UDP + Monoglucosyl-1,2 dimyristoylglycerol in the cytosol. myristoyl-UDP-glucosyltransferase (monoglucosyl), no gene assigned.
- UDP-glucose + Monoglucosyl-1,2 dimyristoylglycerol ⇌ UDP + Diglucosyl-1,2 dimyristoylglycerol in the cytosol. myristoyl-UDP-glucosyltransferase (diglucosyl), no gene assigned.

Genes: ppz:H045_08195, dts:BI380_23280, tws:TW567, tws:TW566, xau:Xaut_1400, mcg:GL4_0888, nio:NITINOP_1277, cad:Curi_c25190, rpd:RPD_1153, pact:CA264_10595, cqf:GBG65_17490, twh:TWT_243, twh:TWT_246, tws:TW526, twh:TWT_070, tws:TW016, twh:TWT_020, twh:TWT_507, twh:TWT_214, nth:Nther_0884, twh:TWT_121, noh:G5V57_16060, nap:C3L23_05350, mbu:Mbur_1899, twh:TWT_343, ag:BAC00523, twh:TWT_790, tws:TW515, twh:TWT_789, twh:TWT_152, tws:TW620, lxy:O159_26620, tws:TW656, tws:TW409, cth:Cthe_0605, micg:GJV80_20440, cbut:ATN24_01405, awa:AA650_10560, tws:TW354, tws:TW301, dal:Dalk_2742, tws:TW353, woo:wOo_09510, tws:TW260, cthm:CFE_2278, std:SPPN_10495, tws:TW307, twh:TWT_348, app:CAP2UW1_1243, lagg:B0E33_10030, vei:Veis_0353, tws:TW740, cgrn:4412665_01849, fps:FP1644, tws:TW171, twh:TWT_018